A KEGG organism pathway
Organism: Algoriphagus halophilus (Prokaryotes > Bacteria > Bacteroidota > Algoriphagus)
Derived from the reference map by orthology, which does not show that the pathway is active here.
Only part of this genome's gene assignments is listed here.

Reactions
trans-Cinnamate => cis-3-(3-Carboxyethenyl)-3,5-cyclohexadiene-1,2-diol. trans-Cinnamate + Oxygen + NADH + H+ <=> cis-3-(3-Carboxyethenyl)-3,5-cyclohexadiene-1,2-diol + NAD+ (R06783, EC 1.14.12.19). Catalysed by 3-phenylpropionate/trans-cinnamate dioxygenase ferredoxin reductase component: V8V91_10525.
Phenylpropanoate => cis-3-(Carboxy-ethyl)-3,5-cyclo-hexadiene-1,2-diol. Phenylpropanoate + Oxygen + NADH + H+ <=> cis-3-(Carboxy-ethyl)-3,5-cyclo-hexadiene-1,2-diol + NAD+ (R06782, EC 1.14.12.19). Catalysed by 3-phenylpropionate/trans-cinnamate dioxygenase ferredoxin reductase component: V8V91_10525.

Name of this pathway: Degradation of aromatic compounds - Algoriphagus halophilus
KEGG pathway ahap01220
Class: Pathway map

Microorganisms are known to be capable of degrading diverse chemical substances including man-made chemicals in the environment that are mostly aromatic compounds. This diagram illustrates combination patterns of reaction modules for biodegradation of aromatic compounds, consisting of three main types of ring dihydroxylation modules, followed by meta- or ortho-cleavage modules, together with an optional preprocessing module for converting methyl group to carboxyl group on the aromatic ring.
